Biosynthesis of secondary metabolites - Nocardia nova (part 3 of 3)
KEGG pathway nno01110
Organism: Nocardia nova (Prokaryotes > Bacteria > Actinomycetota > Nocardia)
Genes are placed on KEGG's reference pathway by orthology. The organism may not use every step.

Further reactions:
- Links Triacylglycerol and 1,2-Diacyl-sn-glycerol. Triacylglycerol + H2O <=> 1,2-Diacyl-sn-glycerol + Fatty acid (R02250, EC 3.1.1.3). Catalysed by triacylglycerol lipase: NONO_c01850, NONO_c04440, NONO_c08350, NONO_c29580, NONO_c45090, NONO_c65830, NONO_c74400.
- CDP-diacylglycerol <=> Phosphatidylserine. CDP-diacylglycerol + L-Serine <=> CMP + Phosphatidylserine (R01800, EC 2.7.8.8). Catalysed by CDP-diacylglycerol---serine O-phosphatidyltransferase: NONO_c71540.
- Phosphatidylserine <=> Phosphatidylethanolamine. Phosphatidylserine <=> Phosphatidylethanolamine + CO2 (R02055, EC 4.1.1.65). Catalysed by phosphatidylserine decarboxylase: psd (NONO_c71530).
- Phosphatidate <=> CDP-diacylglycerol. CTP + Phosphatidate <=> Diphosphate + CDP-diacylglycerol (R01799, EC 2.7.7.41). Catalysed by phosphatidate cytidylyltransferase: cdsA (NONO_c55840).
- Phosphatidate <=> 1-Acyl-sn-glycerol 3-phosphate. Phosphatidate + CoA <=> 1-Acyl-sn-glycerol 3-phosphate + Acyl-CoA (R02241, EC 2.3.1.51). Catalysed by 1-acyl-sn-glycerol-3-phosphate acyltransferase: NONO_c23390, NONO_c66420, plsC (NONO_c70060).
- Phosphatidylcholine <=> 1,2-Diacyl-sn-glycerol. Phosphatidylcholine + H2O <=> 1,2-Diacyl-sn-glycerol + Choline phosphate (R01312, EC 3.1.4.3). Catalysed by phospholipase C: plcD (NONO_c24950).
- 1,2-Diacyl-sn-glycerol <=> Phosphatidate. ATP + 1,2-Diacyl-sn-glycerol <=> ADP + Phosphatidate (R02240, EC 2.7.1.107). Catalysed by diacylglycerol kinase (ATP): NONO_c59350.
- Links Triacylglycerol and 1,2-Diacyl-sn-glycerol. Triacylglycerol + CoA <=> 1,2-Diacyl-sn-glycerol + Acyl-CoA (R02251, EC 2.3.1.20). Catalysed by wax synthase / diacylglycerol O-acyltransferase: NONO_c31670, NONO_c48840, NONO_c49450, NONO_c63020; diacylglycerol O-acyltransferase / trehalose O-mycolyltransferase / mycolyltransferase Ag85: NONO_c01430, NONO_c01440, NONO_c01450, NONO_c01920, NONO_c08160, NONO_c13890, NONO_c14260, NONO_c26120, NONO_c29280, NONO_c29560, NONO_c29590, NONO_c40550, NONO_c43370, NONO_c53270, NONO_c53670, NONO_c65620.
- Phosphatidylethanolamine <=> 1,2-Diacyl-sn-glycerol. Phosphatidylethanolamine + H2O <=> 1,2-Diacyl-sn-glycerol + Ethanolamine phosphate (R02052, EC 3.1.4.3). Catalysed by phospholipase C: plcD.
- ADP <=> ATP. ATP + NDP <=> ADP + Nucleoside triphosphate (R00331, EC 2.7.4.6). Catalysed by nucleoside-diphosphate kinase: ndk (NONO_c59310).
- L-Glutamate 5-semialdehyde <=> L-Glutamyl 5-phosphate. L-Glutamate 5-semialdehyde + Orthophosphate + NADP+ <=> L-Glutamyl 5-phosphate + NADPH + H+ (R03313, EC 1.2.1.41). Catalysed by glutamate-5-semialdehyde dehydrogenase: proA (NONO_c58700).
- N-Acetyl-L-glutamate 5-semialdehyde <=> N-Acetyl-L-glutamate 5-phosphate. N-Acetyl-L-glutamate 5-semialdehyde + Orthophosphate + NADP+ <=> N-Acetyl-L-glutamate 5-phosphate + NADPH + H+ (R03443, EC 1.2.1.38). Catalysed by N-acetyl-gamma-glutamyl-phosphate reductase: argC (NONO_c25390).
- L-Ornithine <=> Putrescine. L-Ornithine <=> Putrescine + CO2 (R00670, EC 4.1.1.17). Catalysed by ornithine decarboxylase: ldc (NONO_c53470).
- S-Adenosylmethioninamine + Putrescine <=> Spermidine. S-Adenosylmethioninamine + Putrescine <=> 5'-Methylthioadenosine + Spermidine (R01920, EC 2.5.1.16). Catalysed by spermidine synthase: NONO_c53480.
- sn-Glycerol 3-phosphate <=> Glycerone phosphate. sn-Glycerol 3-phosphate + NAD+ <=> Glycerone phosphate + NADH + H+ (R00842, EC 1.1.1.94). Catalysed by glycerol-3-phosphate dehydrogenase (NAD(P)+): gpsA (NONO_c56680).
- sn-Glycerol 3-phosphate <=> Glycerone phosphate. sn-Glycerol 3-phosphate + NADP+ <=> Glycerone phosphate + NADPH + H+ (R00844, EC 1.1.1.94). Catalysed by glycerol-3-phosphate dehydrogenase (NAD(P)+): gpsA.
- sn-Glycerol 3-phosphate <=> Glycerone phosphate. sn-Glycerol 3-phosphate + FAD <=> Glycerone phosphate + FADH2 (R00848, EC 1.1.5.3). Catalysed by glycerol-3-phosphate dehydrogenase: glpD1 (NONO_c11360), glpD2 (NONO_c59380).
- sn-Glycerol 3-phosphate <=> 1-Acyl-sn-glycerol 3-phosphate. sn-Glycerol 3-phosphate + Acyl-CoA <=> 1-Acyl-sn-glycerol 3-phosphate + CoA (R00851, EC 2.3.1.15). Catalysed by glycerol-3-phosphate O-acyltransferase: NONO_c06810.
- D-Ribulose 5-phosphate <=> D-Xylulose 5-phosphate (R01529, EC 5.1.3.1). Catalysed by ribulose-phosphate 3-epimerase: rpe (NONO_c45010).
- 2-Polyprenyl-6-methoxy-1,4-benzoquinone <=> 2-Polyprenyl-3-methyl-6-methoxy-1,4-benzoquinone. 2-Polyprenyl-6-methoxy-1,4-benzoquinone + S-Adenosyl-L-methionine <=> 2-Polyprenyl-3-methyl-6-methoxy-1,4-benzoquinone + S-Adenosyl-L-homocysteine (R08774). Catalysed by demethylmenaquinone methyltransferase / 2-methoxy-6-polyprenyl-1,4-benzoquinol methylase: ubiE.
- D-Fructose 6-phosphate <=> D-Fructose 1,6-bisphosphate. ATP + D-Fructose 6-phosphate <=> ADP + D-Fructose 1,6-bisphosphate (R00756, EC 2.7.1.11). Catalysed by 6-phosphofructokinase 2: NONO_c48820; ATP-dependent phosphofructokinase / diphosphate-dependent phosphofructokinase: pfkA (NONO_c57290).
- D-Fructose 1,6-bisphosphate <=> Glycerone phosphate + D-Glyceraldehyde 3-phosphate (R01068, EC 4.1.2.13). Catalysed by fructose-bisphosphate aldolase, class II: fba (NONO_c72500).
- D-Glyceraldehyde 3-phosphate <=> Glycerone phosphate (R01015, EC 5.3.1.1). Catalysed by triosephosphate isomerase (TIM): tpiA (NONO_c44790).
- D-Glyceraldehyde 3-phosphate <=> 3-Phospho-D-glyceroyl phosphate. D-Glyceraldehyde 3-phosphate + Orthophosphate + NAD+ <=> 3-Phospho-D-glyceroyl phosphate + NADH + H+ (R01061, EC 1.2.1.12). Catalysed by glyceraldehyde 3-phosphate dehydrogenase (phosphorylating): gapA (NONO_c44810), NONO_c48190.
- D-Glyceraldehyde 3-phosphate + D-Fructose 6-phosphate <=> D-Erythrose 4-phosphate + D-Xylulose 5-phosphate. D-Fructose 6-phosphate + D-Glyceraldehyde 3-phosphate <=> D-Erythrose 4-phosphate + D-Xylulose 5-phosphate (R01067, EC 2.2.1.1). Catalysed by transketolase: tkt (NONO_c44500).
- D-Glyceraldehyde 3-phosphate + Sedoheptulose 7-phosphate <=> D-Xylulose 5-phosphate + D-Ribose 5-phosphate. Sedoheptulose 7-phosphate + D-Glyceraldehyde 3-phosphate <=> D-Ribose 5-phosphate + D-Xylulose 5-phosphate (R01641, EC 2.2.1.1). Catalysed by transketolase: tkt.
- D-Ribose 5-phosphate <=> 5-Phospho-alpha-D-ribose 1-diphosphate. ATP + D-Ribose 5-phosphate <=> AMP + 5-Phospho-alpha-D-ribose 1-diphosphate (R01049, EC 2.7.6.1). Catalysed by ribose-phosphate pyrophosphokinase: NONO_c35250, prs (NONO_c66310).
- D-Ribose 5-phosphate <=> D-Ribulose 5-phosphate (R01056, EC 5.3.1.6). Catalysed by ribose 5-phosphate isomerase B: rpiB (NONO_c61120).
- D-Glyceraldehyde 3-phosphate + Sedoheptulose 7-phosphate <=> D-Erythrose 4-phosphate + D-Fructose 6-phosphate. Sedoheptulose 7-phosphate + D-Glyceraldehyde 3-phosphate <=> D-Erythrose 4-phosphate + D-Fructose 6-phosphate (R08575, EC 2.2.1.2). Catalysed by transaldolase: tal (NONO_c44510).
- D-Fructose 6-phosphate <=> D-Fructose 1,6-bisphosphate. D-Fructose 1,6-bisphosphate + H2O <=> D-Fructose 6-phosphate + Orthophosphate (R00762, EC 3.1.3.11). Catalysed by fructose-1,6-bisphosphatase II: glpX (NONO_c65370).
- D-Fructose 6-phosphate <=> D-Fructose 1,6-bisphosphate. Diphosphate + D-Fructose 6-phosphate <=> Orthophosphate + D-Fructose 1,6-bisphosphate (R00764, EC 2.7.1.90). Catalysed by ATP-dependent phosphofructokinase / diphosphate-dependent phosphofructokinase: pfkA.
- L-2-Aminoadipate <=> 2-Oxoadipate. L-2-Aminoadipate + 2-Oxoglutarate <=> 2-Oxoadipate + L-Glutamate (R01939, EC 2.6.1.39). Catalysed by 2-aminoadipate transaminase: NONO_c11340.
- 2-Oxoadipate <=> Glutaryl-CoA. 2-Oxoadipate + CoA + NAD+ <=> Glutaryl-CoA + CO2 + NADH + H+ (R01933, EC 1.2.1.-). Catalysed by dihydrolipoyl dehydrogenase: lpdA2, NONO_c71260; 2-oxoglutarate dehydrogenase E2 component (dihydrolipoamide succinyltransferase): NONO_c49980.
- Glutaryl-CoA <=> Crotonoyl-CoA. Glutaryl-CoA + Electron-transferring flavoprotein <=> Crotonoyl-CoA + Reduced electron-transferring flavoprotein + CO2 (R02488, EC 1.3.8.6). Catalysed by glutaryl-CoA dehydrogenase: NONO_c06740.
- Indole <=> L-Tryptophan. L-Serine + Indole <=> L-Tryptophan + H2O (R00674, EC 4.2.1.20). Catalysed by tryptophan synthase alpha chain: trpA; tryptophan synthase beta chain: trpB1, trpB2.
- Urea <=> Urea-1-carboxylate. ATP + Urea + HCO3- <=> ADP + Orthophosphate + Urea-1-carboxylate (R00774, EC 6.3.4.6). Catalysed by urea/guanidine carboxylase: NONO_c11910.
- Urea-1-carboxylate <=> CO2. Urea-1-carboxylate + H2O <=> 2 CO2 + 2 Ammonia (R00005, EC 3.5.1.54). Catalysed by allophanate hydrolase: NONO_c11900.
- L-Arginine <=> L-Citrulline. L-Arginine + H2O <=> L-Citrulline + Ammonia (R00552, EC 3.5.3.6). Catalysed by arginine deiminase: arcA1 (NONO_c46640), arcA2 (NONO_c66690).
- L-Arginine <=> Agmatine. L-Arginine <=> Agmatine + CO2 (R00566, EC 4.1.1.19). Catalysed by arginine decarboxylase: NONO_c16420.
- Propanoyl-CoA <=> (S)-Methylmalonyl-CoA. ATP + Propanoyl-CoA + HCO3- <=> ADP + Orthophosphate + (S)-Methylmalonyl-CoA (R01859, EC 6.4.1.3). Catalysed by acetyl-CoA/propionyl-CoA/long-chain acyl-CoA carboxylase, biotin carboxylase, biotin carboxyl carrier protein: NONO_c10710, NONO_c11500, NONO_c50500; acetyl-CoA/propionyl-CoA carboxylase carboxyl transferase subunit: NONO_c20810; propionyl-CoA/long-chain acyl-CoA carboxylase carboxyl transferase subunit: NONO_c11450; acyl-CoA carboxylase epsilon subunit: NONO_c11460.
- Prephenate <=> 3-(4-Hydroxyphenyl)pyruvate. Prephenate + NAD+ <=> 3-(4-Hydroxyphenyl)pyruvate + CO2 + NADH + H+ (R01728, EC 1.3.1.12). Catalysed by prephenate dehydrogenase: NONO_c02120.
- Isocitrate <=> Oxalosuccinate. Isocitrate + NADP+ <=> Oxalosuccinate + NADPH + H+ (R01899, EC 1.1.1.42). Catalysed by isocitrate dehydrogenase: icd (NONO_c10640).
- Oxalosuccinate <=> 2-Oxoglutarate. Oxalosuccinate <=> 2-Oxoglutarate + CO2 (R00268, EC 1.1.1.42). Catalysed by isocitrate dehydrogenase: icd.
- (S)-Malate <=> Oxaloacetate. (S)-Malate + Quinone <=> Oxaloacetate + Hydroquinone (R00361, EC 1.1.5.4). Catalysed by malate dehydrogenase (quinone): NONO_c55240, NONO_c65580.
- (S)-Malate <=> Fumarate. (S)-Malate <=> Fumarate + H2O (R01082, EC 4.2.1.2). Catalysed by fumarate hydratase, class I: fumA (NONO_c33690); fumarate hydratase, class II: fumC (NONO_c65380).
- D-Glucose 1-phosphate <=> alpha-D-Glucose 6-phosphate (R00959, EC 5.4.2.2). Catalysed by phosphoglucomutase: pgm (NONO_c17370).
- alpha-D-Glucose 6-phosphate <=> beta-D-Glucose 6-phosphate (R02739, EC 5.3.1.9). Catalysed by glucose-6-phosphate isomerase: pgi1 (NONO_c31280), pgi2 (NONO_c68070).
- beta-D-Glucose 6-phosphate <=> D-Glucono-1,5-lactone 6-phosphate. beta-D-Glucose 6-phosphate + NADP+ <=> D-Glucono-1,5-lactone 6-phosphate + NADPH + H+ (R02736, EC 1.1.1.363, 1.1.1.49). Catalysed by glucose-6-phosphate 1-dehydrogenase: zwf (NONO_c44520).
- D-Glucono-1,5-lactone 6-phosphate <=> 6-Phospho-D-gluconate. D-Glucono-1,5-lactone 6-phosphate + H2O <=> 6-Phospho-D-gluconate (R02035, EC 3.1.1.31). Catalysed by 6-phosphogluconolactonase: pgl (NONO_c44540).
- 6-Phospho-D-gluconate <=> D-Ribulose 5-phosphate. 6-Phospho-D-gluconate + NADP+ <=> D-Ribulose 5-phosphate + CO2 + NADPH + H+ (R01528, EC 1.1.1.44). Catalysed by 6-phosphogluconate dehydrogenase: gnd (NONO_c31290), NONO_c74030.
- 6-Phospho-D-gluconate <=> D-Ribulose 5-phosphate. 6-Phospho-D-gluconate + NAD+ <=> D-Ribulose 5-phosphate + CO2 + NADH + H+ (R10221, EC 1.1.1.343). Catalysed by 6-phosphogluconate dehydrogenase: gnd, NONO_c74030.
- beta-D-Glucose 6-phosphate <=> D-Glucono-1,5-lactone 6-phosphate. beta-D-Glucose 6-phosphate + NAD+ <=> D-Glucono-1,5-lactone 6-phosphate + NADH + H+ (R10907, EC 1.1.1.363). Catalysed by glucose-6-phosphate 1-dehydrogenase: zwf.
- alpha-D-Glucose 6-phosphate <=> beta-D-Fructose 6-phosphate (R02740, EC 5.3.1.9). Catalysed by glucose-6-phosphate isomerase: pgi1, pgi2.
- alpha-D-Glucose 6-phosphate <=> D-Fructose 6-phosphate (R13199, EC 5.3.1.9). Catalysed by glucose-6-phosphate isomerase: pgi1, pgi2.
- D-Glucose 1-phosphate <=> D-Glucose 6-phosphate (R08639, EC 5.4.2.2). Catalysed by phosphoglucomutase: pgm.
- D-Glucose 6-phosphate <=> D-Glucose. ATP + D-Glucose <=> ADP + D-Glucose 6-phosphate (R00299, EC 2.7.1.2). Catalysed by glucokinase: NONO_c15880; glucokinase: NONO_c23380, NONO_c70600, NONO_c71030.
- D-Glucose 6-phosphate <=> D-Fructose 6-phosphate (R00771, EC 5.3.1.9). Catalysed by glucose-6-phosphate isomerase: pgi1, pgi2.
- D-Glucose 6-phosphate <=> 1D-myo-Inositol 3-phosphate (R07324, EC 5.5.1.4). Catalysed by myo-inositol-1-phosphate synthase: NONO_c75180.
- 1D-myo-Inositol 3-phosphate <=> myo-Inositol. 1D-myo-Inositol 3-phosphate + H2O <=> myo-Inositol + Orthophosphate (R01187, EC 3.1.3.25). Catalysed by myo-inositol-1(or 4)-monophosphatase: impA (NONO_c24420), suhB (NONO_c53100).
- Starch <=> D-Glucose 1-phosphate. Starch + Orthophosphate <=> Amylose + D-Glucose 1-phosphate (R02111, EC 2.4.1.1). Catalysed by glycogen phosphorylase: glgP (NONO_c12780).
- alpha,alpha-Trehalose <=> D-Glucose. alpha,alpha-Trehalose + H2O <=> 2 D-Glucose (R00010, EC 3.2.1.28). Catalysed by alpha,alpha-trehalase: NONO_c48990; alpha,alpha-trehalase: NONO_c49520, NONO_c58520.
- L-Homoserine <=> O-Succinyl-L-homoserine. Succinyl-CoA + L-Homoserine <=> CoA + O-Succinyl-L-homoserine (R01777, EC 2.3.1.46). Catalysed by homoserine O-acetyltransferase/O-succinyltransferase: metX (NONO_c10620).
- O-Succinyl-L-homoserine <=> Succinate + L-Cystathionine. O-Succinyl-L-homoserine + L-Cysteine <=> L-Cystathionine + Succinate (R03260, EC 2.5.1.48). Catalysed by cystathionine gamma-synthase: metB (NONO_c65670).
- Succinate <=> Succinyl-CoA. ATP + Succinate + CoA <=> ADP + Orthophosphate + Succinyl-CoA (R00405, EC 6.2.1.5). Catalysed by succinyl-CoA synthetase alpha subunit: sucD (NONO_c68000); succinyl-CoA synthetase beta subunit: sucC (NONO_c68010).
- Succinate <=> Fumarate. Quinone + Succinate <=> Hydroquinone + Fumarate (R02164, EC 1.3.5.1). Catalysed by succinate dehydrogenase flavoprotein subunit: sdhA (NONO_c11120), NONO_c75630; succinate dehydrogenase iron-sulfur subunit: sdhB (NONO_c11110), NONO_c75640; succinate dehydrogenase cytochrome b subunit: sdhC (NONO_c11140); succinate dehydrogenase membrane anchor subunit: sdhD (NONO_c11130).
- L-Threonine <=> 2-Oxobutanoate. L-Threonine <=> 2-Oxobutanoate + Ammonia (R00996, EC 4.3.1.19). Catalysed by threonine dehydratase: ilvA, NONO_c25560, NONO_c61320.
- beta-Citronellol <=> (R)-(+)-Citronellal. beta-Citronellol + NAD+ <=> (R)-(+)-Citronellal + NADH + H+ (R10125, EC 1.1.1.-). Catalysed by citronellol/citronellal dehydrogenase: NONO_c01760, NONO_c33430, NONO_c41600, NONO_c43420.
- Penicillin <=> Penicilloic acid. Penicillin + H2O <=> Penicilloic acid (R06363, EC 3.5.2.6). Catalysed by beta-lactamase class A: NONO_c02500.
- Fe-coproporphyrin III <=> Coproporphyrin III. Fe-coproporphyrin III + 2 H+ <=> Coproporphyrin III + Fe2+ (R11329, EC 4.99.1.9). Catalysed by protoporphyrin/coproporphyrin ferrochelatase: hemH.
- Aminofructose 6-phosphate <=> Iminoerythrose 4-phosphate. Aminofructose 6-phosphate + D-Ribose 5-phosphate <=> Iminoerythrose 4-phosphate + Sedoheptulose 7-phosphate (R06590, EC 2.2.1.1). Catalysed by transketolase: tkt.
- AMP <=> ADP. ATP + AMP <=> 2 ADP (R00127, EC 2.7.4.3). Catalysed by adenylate kinase: adk (NONO_c09140).
- IMP <=> 1-(5'-Phosphoribosyl)-5-formamido-4-imidazolecarboxamide. IMP + H2O <=> 1-(5'-Phosphoribosyl)-5-formamido-4-imidazolecarboxamide (R01127, EC 3.5.4.10). Catalysed by phosphoribosylaminoimidazolecarboxamide formyltransferase / IMP cyclohydrolase: purH (NONO_c67960).
- IMP <=> Xanthosine 5'-phosphate. IMP + NAD+ + H2O <=> Xanthosine 5'-phosphate + NADH + H+ (R01130, EC 1.1.1.205). Catalysed by IMP dehydrogenase: guaB (NONO_c10260), NONO_c10270.
- Xanthosine 5'-phosphate <=> Xanthine. Xanthosine 5'-phosphate + Diphosphate <=> Xanthine + 5-Phospho-alpha-D-ribose 1-diphosphate (R02142, EC 2.4.2.8). Catalysed by hypoxanthine phosphoribosyltransferase: hpt (NONO_c04180).
- Xanthosine 5'-phosphate <=> Xanthosine. Xanthosine 5'-phosphate + H2O <=> Xanthosine + Orthophosphate (R02719, EC 3.1.3.5). Catalysed by 5'-nucleotidase: NONO_c21370; 5'-nucleotidase: NONO_c72260.
- Xanthosine <=> Xanthine. Xanthosine + H2O <=> Xanthine + D-Ribose (R02143, EC 3.2.2.1). Catalysed by purine nucleosidase: NONO_c40980.
- Xanthosine <=> Xanthine. Xanthosine + Orthophosphate <=> Xanthine + alpha-D-Ribose 1-phosphate (R02297, EC 2.4.2.1). Catalysed by purine-nucleoside phosphorylase: punA (NONO_c11250).
- Sulfate <=> Adenylyl sulfate. ATP + Sulfate <=> Diphosphate + Adenylyl sulfate (R00529, EC 2.7.7.4). Catalysed by bifunctional enzyme CysN/CysC: cysNC1 (NONO_c23140); sulfate adenylyltransferase subunit 1: cysNC2 (NONO_c58350); sulfate adenylyltransferase subunit 2: cysD1 (NONO_c23130), cysD2 (NONO_c58340).
- L-Asparagine <=> L-Aspartate. ATP + L-Aspartate + L-Glutamine + H2O <=> AMP + Diphosphate + L-Asparagine + L-Glutamate (R00578, EC 6.3.5.4). Catalysed by asparagine synthase (glutamine-hydrolysing): asnB1 (NONO_c22990), asnB2 (NONO_c31760), NONO_c38900.
- Ethanol <=> Acetaldehyde. Ethanol + NADP+ <=> Acetaldehyde + NADPH + H+ (R00746, EC 1.1.1.2). Catalysed by alcohol dehydrogenase (NADP+): adhC (NONO_c70910).
- Ethanol <=> Acetaldehyde. Ethanol + NAD+ <=> Acetaldehyde + NADH + H+ (R00754, EC 1.1.1.1). Catalysed by S-(hydroxymethyl)glutathione dehydrogenase / alcohol dehydrogenase: NONO_c18250, NONO_c61490; alcohol dehydrogenase, propanol-preferring: NONO_c14340, NONO_c20190, NONO_c31650.
- 5-Phosphoribosylamine <=> 5-Phospho-alpha-D-ribose 1-diphosphate. 5-Phosphoribosylamine + Diphosphate + L-Glutamate <=> L-Glutamine + 5-Phospho-alpha-D-ribose 1-diphosphate + H2O (R01072, EC 2.4.2.14). Catalysed by amidophosphoribosyltransferase: purF (NONO_c06020).
- L-Leucine <=> 4-Methyl-2-oxopentanoate. L-Leucine + 2-Oxoglutarate <=> 4-Methyl-2-oxopentanoate + L-Glutamate (R01090, EC 2.6.1.42). Catalysed by branched-chain amino acid aminotransferase: NONO_c22830.
- Butanoyl-CoA <=> Crotonoyl-CoA. Butanoyl-CoA + FAD <=> FADH2 + Crotonoyl-CoA (R01175, EC 1.3.3.6, 1.3.8.7). Catalysed by acyl-CoA oxidase: NONO_c31800, NONO_c73860; acyl-CoA dehydrogenase: NONO_c04570, NONO_c16700, NONO_c27320, fadE (NONO_c28310), NONO_c32110, NONO_c39370, NONO_c40810, NONO_c42530, NONO_c43060, NONO_c43110, NONO_c44280, NONO_c48350, NONO_c71940.
- beta-D-Glucose <=> beta-D-Glucose 6-phosphate. ATP + beta-D-Glucose <=> ADP + beta-D-Glucose 6-phosphate (R01600, EC 2.7.1.2). Catalysed by glucokinase: NONO_c15880; glucokinase: NONO_c23380, NONO_c70600, NONO_c71030.
- beta-D-Glucose <=> beta-D-Glucose 6-phosphate. Polyphosphate + beta-D-Glucose <=> Polyphosphate + beta-D-Glucose 6-phosphate (R02187, EC 2.7.1.63). Catalysed by polyphosphate glucokinase: ppgK (NONO_c53110).
- Apo-[acyl-carrier protein] <=> Acyl-carrier protein. CoA + Apo-[acyl-carrier protein] <=> Adenosine 3',5'-bisphosphate + Acyl-carrier protein (R01625, EC 2.7.8.7). Catalysed by holo-[acyl-carrier protein] synthase: acpS (NONO_c62290).
- alpha-D-Glucose <=> alpha-D-Glucose 6-phosphate. ATP + alpha-D-Glucose <=> ADP + alpha-D-Glucose 6-phosphate (R01786, EC 2.7.1.2). Catalysed by glucokinase: NONO_c15880; glucokinase: NONO_c23380, NONO_c70600, NONO_c71030.
- (S)-3-Hydroxybutanoyl-CoA <=> Acetoacetyl-CoA. (S)-3-Hydroxybutanoyl-CoA + NAD+ <=> Acetoacetyl-CoA + NADH + H+ (R01975, EC 1.1.1.35). Catalysed by 3-hydroxyacyl-CoA dehydrogenase / enoyl-CoA hydratase / 3-hydroxybutyryl-CoA epimerase: NONO_c02870, NONO_c43850.
- alpha-D-Glucose <=> alpha-D-Glucose 6-phosphate. Polyphosphate + alpha-D-Glucose <=> Polyphosphate + alpha-D-Glucose 6-phosphate (R02189, EC 2.7.1.63). Catalysed by polyphosphate glucokinase: ppgK.
- N-Acetylornithine <=> N-Acetyl-L-glutamate 5-semialdehyde. N-Acetylornithine + 2-Oxoglutarate <=> N-Acetyl-L-glutamate 5-semialdehyde + L-Glutamate (R02283, EC 2.6.1.11). Catalysed by acetylornithine/N-succinyldiaminopimelate aminotransferase: argD (NONO_c25420).
- Prunasin <=> Mandelonitrile. Prunasin + H2O <=> Mandelonitrile + D-Glucose (R02558, EC 3.2.1.21). Catalysed by beta-glucosidase: NONO_c29350; beta-glucosidase: NONO_c37330, NONO_c40480, NONO_c40540, NONO_c47140.
- Long-chain alcohol <=> Wax ester. Long-chain acyl-CoA + Long-chain alcohol <=> CoA + Wax ester (R13459, EC 2.3.1.75). Catalysed by wax synthase / diacylglycerol O-acyltransferase: NONO_c31670, NONO_c48840, NONO_c49450, NONO_c63020.
- (R,R)-Butane-2,3-diol <=> (R)-Acetoin. (R,R)-Butane-2,3-diol + NAD+ <=> (R)-Acetoin + NADH + H+ (R02946, EC 1.1.1.4). Catalysed by (R,R)-butanediol dehydrogenase / meso-butanediol dehydrogenase / diacetyl reductase: NONO_c27860, NONO_c28590, NONO_c43880.
- Prunasin <=> Amygdalin. Prunasin + D-Glucose <=> Amygdalin + H2O (R02985, EC 3.2.1.21). Catalysed by beta-glucosidase: NONO_c29350; beta-glucosidase: NONO_c37330, NONO_c40480, NONO_c40540, NONO_c47140.
- (S)-3-Hydroxybutanoyl-CoA <=> Crotonoyl-CoA. (S)-3-Hydroxybutanoyl-CoA <=> Crotonoyl-CoA + H2O (R03026, EC 4.2.1.150, 4.2.1.17). Catalysed by enoyl-CoA hydratase: NONO_c12170, NONO_c19740, NONO_c40380, NONO_c52940; short-chain-enoyl-CoA hydratase: NONO_c26810; 3-hydroxyacyl-CoA dehydrogenase / enoyl-CoA hydratase / 3-hydroxybutyryl-CoA epimerase: NONO_c02870, NONO_c43850.
- (S)-2-Methylbutanoyl-CoA <=> 2-Methylbut-2-enoyl-CoA. (S)-2-Methylbutanoyl-CoA + Acceptor <=> 2-Methylbut-2-enoyl-CoA + Reduced acceptor (R03172, EC 1.3.8.5, 1.3.8.7). Catalysed by acyl-CoA dehydrogenase: NONO_c04570, NONO_c16700, NONO_c27320, fadE, NONO_c32110, NONO_c39370, NONO_c40810, NONO_c42530, NONO_c43060, NONO_c43110, NONO_c44280, NONO_c48350, NONO_c71940; short-chain 2-methylacyl-CoA dehydrogenase: NONO_c68550.
- Links (S)-2-Methylbutanoyl-CoA and CoA. (S)-2-Methylbutanoyl-CoA + Enzyme N6-(dihydrolipoyl)lysine <=> CoA + [Dihydrolipoyllysine-residue (2-methylpropanoyl)transferase] S-(2-methylbutanoyl)dihydrolipoyllysine (R03174, EC 2.3.1.168). Catalysed by 2-oxoisovalerate dehydrogenase E2 component (dihydrolipoyl transacylase): pdhC1 (NONO_c11840).
- (S,S)-Butane-2,3-diol <=> (S)-Acetoin. (S,S)-Butane-2,3-diol + NAD+ <=> (S)-Acetoin + NADH + H+ (R03707, EC 1.1.1.76). Catalysed by meso-butanediol dehydrogenase / (S,S)-butanediol dehydrogenase / diacetyl reductase: bacC, NONO_c28220.
- 5-Phosphoribosylamine <=> 5'-Phosphoribosylglycinamide. ATP + 5-Phosphoribosylamine + Glycine <=> ADP + Orthophosphate + 5'-Phosphoribosylglycinamide (R04144, EC 6.3.4.13). Catalysed by phosphoribosylamine---glycine ligase: purD (NONO_c05740).
- 5'-Phosphoribosylglycinamide <=> 5'-Phosphoribosyl-N-formylglycinamide. 10-Formyltetrahydrofolate + 5'-Phosphoribosylglycinamide <=> Tetrahydrofolate + 5'-Phosphoribosyl-N-formylglycinamide (R04325, EC 2.1.2.2). Catalysed by phosphoribosylglycinamide formyltransferase 1: purN (NONO_c67970).
- 5'-Phosphoribosyl-N-formylglycinamide <=> 2-(Formamido)-N1-(5'-phosphoribosyl)acetamidine. ATP + 5'-Phosphoribosyl-N-formylglycinamide + L-Glutamine + H2O <=> ADP + Orthophosphate + 2-(Formamido)-N1-(5'-phosphoribosyl)acetamidine + L-Glutamate (R04463, EC 6.3.5.3). Catalysed by phosphoribosylformylglycinamidine synthase subunit PurS: NONO_c05910; phosphoribosylformylglycinamidine synthase subunit PurQ / glutaminase: purQ; phosphoribosylformylglycinamidine synthase subunit PurL: purL (NONO_c05960).
- 2-(Formamido)-N1-(5'-phosphoribosyl)acetamidine <=> Aminoimidazole ribotide. ATP + 2-(Formamido)-N1-(5'-phosphoribosyl)acetamidine <=> ADP + Orthophosphate + Aminoimidazole ribotide (R04208, EC 6.3.3.1). Catalysed by phosphoribosylformylglycinamidine cyclo-ligase: purM (NONO_c06050).
- Aminoimidazole ribotide <=> 5-Carboxyamino-1-(5-phospho-D-ribosyl)imidazole. ATP + Aminoimidazole ribotide + HCO3- <=> ADP + Orthophosphate + 5-Carboxyamino-1-(5-phospho-D-ribosyl)imidazole (R07404, EC 6.3.4.18). Catalysed by 5-(carboxyamino)imidazole ribonucleotide synthase: purK (NONO_c11610).
- 5-Carboxyamino-1-(5-phospho-D-ribosyl)imidazole <=> 1-(5-Phospho-D-ribosyl)-5-amino-4-imidazolecarboxylate (R07405, EC 5.4.99.18). Catalysed by 5-(carboxyamino)imidazole ribonucleotide mutase: purE (NONO_c11620).
- 1-(5-Phospho-D-ribosyl)-5-amino-4-imidazolecarboxylate <=> 1-(5'-Phosphoribosyl)-5-amino-4-(N-succinocarboxamide)-imidazole. ATP + 1-(5-Phospho-D-ribosyl)-5-amino-4-imidazolecarboxylate + L-Aspartate <=> ADP + Orthophosphate + 1-(5'-Phosphoribosyl)-5-amino-4-(N-succinocarboxamide)-imidazole (R04591, EC 6.3.2.6). Catalysed by phosphoribosylaminoimidazole-succinocarboxamide synthase: purC (NONO_c61160).
- 1-(5'-Phosphoribosyl)-5-amino-4-(N-succinocarboxamide)-imidazole <=> 1-(5'-Phosphoribosyl)-5-amino-4-imidazolecarboxamide. 1-(5'-Phosphoribosyl)-5-amino-4-(N-succinocarboxamide)-imidazole <=> Fumarate + 1-(5'-Phosphoribosyl)-5-amino-4-imidazolecarboxamide (R04559, EC 4.3.2.2). Catalysed by adenylosuccinate lyase: purB (NONO_c05780).
- 1-(5'-Phosphoribosyl)-5-amino-4-imidazolecarboxamide <=> 1-(5'-Phosphoribosyl)-5-formamido-4-imidazolecarboxamide. 10-Formyltetrahydrofolate + 1-(5'-Phosphoribosyl)-5-amino-4-imidazolecarboxamide <=> Tetrahydrofolate + 1-(5'-Phosphoribosyl)-5-formamido-4-imidazolecarboxamide (R04560, EC 2.1.2.3). Catalysed by phosphoribosylaminoimidazolecarboxamide formyltransferase / IMP cyclohydrolase: purH.
- (2S,3S)-3-Hydroxy-2-methylbutanoyl-CoA <=> 2-Methylacetoacetyl-CoA. (2S,3S)-3-Hydroxy-2-methylbutanoyl-CoA + NAD+ <=> 2-Methylacetoacetyl-CoA + NADH + H+ (R04203, EC 1.1.1.35). Catalysed by 3-hydroxyacyl-CoA dehydrogenase / enoyl-CoA hydratase / 3-hydroxybutyryl-CoA epimerase: NONO_c02870, NONO_c43850.
- (2S,3S)-3-Hydroxy-2-methylbutanoyl-CoA <=> 2-Methylbut-2-enoyl-CoA. (2S,3S)-3-Hydroxy-2-methylbutanoyl-CoA <=> 2-Methylbut-2-enoyl-CoA + H2O (R04204, EC 4.2.1.17). Catalysed by enoyl-CoA hydratase: NONO_c12170, NONO_c19740, NONO_c40380, NONO_c52940; 3-hydroxyacyl-CoA dehydrogenase / enoyl-CoA hydratase / 3-hydroxybutyryl-CoA epimerase: NONO_c02870, NONO_c43850.
- 2-Octaprenyl-6-methoxy-1,4-benzoquinone <=> 2-Octaprenyl-3-methyl-6-methoxy-1,4-benzoquinone. 2-Octaprenyl-6-methoxy-1,4-benzoquinone + S-Adenosyl-L-methionine <=> 2-Octaprenyl-3-methyl-6-methoxy-1,4-benzoquinone + S-Adenosyl-L-homocysteine (R04990). Catalysed by demethylmenaquinone methyltransferase / 2-methoxy-6-polyprenyl-1,4-benzoquinol methylase: ubiE.
- Diplopterol <=> Squalene. Squalene + H2O <=> Diplopterol (R07323, EC 4.2.1.129). Catalysed by squalene-hopene/tetraprenyl-beta-curcumene cyclase: NONO_c55610.
- Butanoyl-CoA <=> Crotonoyl-CoA. Butanoyl-CoA + NADP+ <=> Crotonoyl-CoA + NADPH + H+ (R09738, EC 1.3.1.86). Catalysed by crotonyl-CoA reductase: NONO_c15260.
- dTDP-6-deoxy-beta-L-talose <=> dTDP-L-rhamnose (R10279, EC 5.1.3.25). Catalysed by dTDP-L-rhamnose 4-epimerase: NONO_c49780.
- meso-2,3-Butanediol <=> (S)-Acetoin. meso-2,3-Butanediol + NAD+ <=> (S)-Acetoin + NADH + H+ (R10504, EC 1.1.1.-). Catalysed by (R,R)-butanediol dehydrogenase / meso-butanediol dehydrogenase / diacetyl reductase: NONO_c27860, NONO_c28590, NONO_c43880.
- meso-2,3-Butanediol <=> (R)-Acetoin. meso-2,3-Butanediol + NAD+ <=> (R)-Acetoin + NADH + H+ (R10505, EC 1.1.1.-). Catalysed by meso-butanediol dehydrogenase / (S,S)-butanediol dehydrogenase / diacetyl reductase: bacC, NONO_c28220.
- Very-long-chain acyl-CoA <=> Very-long-chain alpha-carboxyacyl-CoA. ATP + Very-long-chain acyl-CoA + HCO3- <=> ADP + Orthophosphate + Very-long-chain alpha-carboxyacyl-CoA (R13256, EC 6.4.1.-). Catalysed by acetyl-CoA/propionyl-CoA/long-chain acyl-CoA carboxylase, biotin carboxylase, biotin carboxyl carrier protein: NONO_c10710, NONO_c11500, NONO_c50500; long-chain acyl-CoA carboxylase carboxyl transferase subunit: NONO_c01520; propionyl-CoA/long-chain acyl-CoA carboxylase carboxyl transferase subunit: NONO_c11450; acyl-CoA carboxylase epsilon subunit: NONO_c11460.
- Bilirubin <=> Biliverdin. Bilirubin + Oxidised coenzyme F420-(gamma-Glu)n <=> Biliverdin + Reduced coenzyme F420-(gamma-Glu)n (R12481, EC 1.3.98.-). Catalysed by F420H(2)-dependent biliverdin reductase: NONO_c34200.
- Links Very-long-chain (3R)-3-hydroxyacyl-[acyl-carrier protein] and Very-long-chain 3-oxoacyl-[acyl-carrier protein]. Very-long-chain (3R)-3-hydroxyacyl-[acyl-carrier protein] + NADP+ <=> Very-long-chain 3-oxoacyl-[acyl-carrier protein] + NADPH + H+ (R13263, EC 1.1.1.-). Catalysed by meromycolic acid 3-oxoacyl-[acyl-carrier protein] reductase: fabG1.
- Links Very-long-chain acyl-[acyl-carrier protein] and Very-long-chain trans-2-enoyl-[acyl-carrier protein]. Very-long-chain acyl-[acyl-carrier protein] + NAD+ <=> Very-long-chain trans-2-enoyl-[acyl-carrier protein] + NADH + H+ (R13265, EC 1.3.1.118). Catalysed by meromycolic acid enoyl-[acyl-carrier protein] reductase: inhA.
- Meromycolic acid <=> Meromycoloyl-[acp Pks13]. ATP + Meromycolic acid + Acyl-carrier protein <=> AMP + Diphosphate + Meromycoloyl-[acp Pks13] (R13274, EC 6.2.1.-). Catalysed by fatty acyl-AMP ligase FadD32: NONO_c01500, NONO_c13400.
- Trehalose monomycolate <=> Trehalose dimycolate + alpha,alpha-Trehalose. 2 Trehalose monomycolate <=> alpha,alpha-Trehalose + Trehalose dimycolate (R13277, EC 2.3.1.122). Catalysed by diacylglycerol O-acyltransferase / trehalose O-mycolyltransferase / mycolyltransferase Ag85: NONO_c01430, NONO_c01440, NONO_c01450, NONO_c01920, NONO_c08160, NONO_c13890, NONO_c14260, NONO_c26120, NONO_c29280, NONO_c29560, NONO_c29590, NONO_c40550, NONO_c43370, NONO_c53270, NONO_c53670, NONO_c65620.
- UDP-glucose <=> D-Glucose 1-phosphate. UTP + D-Glucose 1-phosphate <=> Diphosphate + UDP-glucose (R00289, EC 2.7.7.9). Catalysed by UTP--glucose-1-phosphate uridylyltransferase: hasC2 (NONO_c23800), NONO_c67690, NONO_c70080.
- UDP-glucose <=> Amylose. UDP-glucose + Amylose <=> UDP + Amylose (R00292, EC 2.4.1.11). Catalysed by glycogen synthase: NONO_c19950.
- Sucrose <=> D-Fructose. Sucrose + H2O <=> D-Fructose + D-Glucose (R00801, EC 3.2.1.20). Catalysed by alpha-glucosidase: NONO_c61230.
- UDP-glucose <=> alpha,alpha'-Trehalose 6-phosphate. UDP-glucose + alpha-D-Glucose 6-phosphate <=> UDP + alpha,alpha'-Trehalose 6-phosphate (R02737, EC 2.4.1.15). Catalysed by trehalose 6-phosphate synthase: otsA (NONO_c05640).
- (S)-3-Methyl-2-oxopentanoic acid + Enzyme N6-(lipoyl)lysine <=> [Dihydrolipoyllysine-residue (2-methylpropanoyl)transferase] S-(2-methylbutanoyl)dihydrolipoyllysine + CO2 (R04225, EC 1.2.4.4). Catalysed by 2-oxoisovalerate dehydrogenase E1 component subunit alpha: pdhA1 (NONO_c11860); 2-oxoisovalerate dehydrogenase E1 component subunit beta: pdhB1 (NONO_c11850); 2-oxoisovalerate dehydrogenase E1 component: NONO_c44760.
- Prephytoene diphosphate <=> all-trans-Phytoene + Diphosphate (R07270, EC 2.5.1.32). Catalysed by 15-cis-phytoene synthase: NONO_c23460, NONO_c38560, NONO_c55580.
- Enzyme N6-(dihydrolipoyl)lysine + NAD+ <=> Enzyme N6-(lipoyl)lysine + NADH + H+ (R07618, EC 1.8.1.4). Catalysed by dihydrolipoyl dehydrogenase: lpdA2, NONO_c71260.
- Long-chain acyl-[acyl-carrier protein] + NAD+ <=> Long-chain trans-2-enoyl-[acyl-carrier protein] + NADH + H+ (R13261, EC 1.3.1.118). Catalysed by meromycolic acid enoyl-[acyl-carrier protein] reductase: inhA.

Other genes on the map:
- NONO_c58960: pyruvate, phosphate dikinase [K01006; EC 2.7.9.1]
- fabH1 (NONO_c71510): 3-oxoacyl-[acyl-carrier-protein] synthase 3 [K11608; EC 2.3.1.301]
- fabH2 (NONO_c72620): 3-oxoacyl-[acyl-carrier-protein] synthase 3 [K11608; EC 2.3.1.301]
- NONO_c01510: polyketide synthase [K12437]

Modules complete in this genome:
- Valine/isoleucine biosynthesis, pyruvate => valine / 2-oxobutanoate => isoleucine (M00019)
- C10-C20 isoprenoid biosynthesis, bacteria (M00364)
- C10-C20 isoprenoid biosynthesis, archaea (M00365)
- Histidine biosynthesis, PRPP => histidine (M00026)
- Glyoxylate cycle (M00012)
- Pantothenate biosynthesis, valine/L-aspartate => pantothenate (M00119)
- Threonine biosynthesis, aspartate => homoserine => threonine (M00018)
- C5 isoprenoid biosynthesis, non-mevalonate pathway (M00096)
- Lycopene biosynthesis, geranylgeranyl-PP => lycopene (M00097)
- Type II polyketide backbone biosynthesis, acyl-CoA + malonyl-CoA => polyketide (M00778)
- Leucine biosynthesis, 2-oxoisovalerate => 2-oxoisocaproate (M00432)
- Siroheme biosynthesis, glutamyl-tRNA => siroheme (M00846)
- dTDP-L-Rha biosynthesis, Glc-1P => dTDP-L-Rha (M00793)
